Cholesterol metabolism in Latilactobacillus curvatus
Subsystem of Latilactobacillus_curvatus_ELA204092_testmultiplegenomes (TheMEMOLab/SalmonMicrobialGenomeAtlas_SMGA), a genome-scale metabolic model of Latilactobacillus curvatus. It holds 4 reactions and 3 genes.

1. Dimethylallyltranstransferase, EC 2.5.1.1
   Dimethylallyl diphosphate + Isopentenyl diphosphate -> Geranyl diphosphate + Diphosphate  (cytosol)

2. Geranyltranstransferase, EC 2.5.1.10
   Geranyl diphosphate + Isopentenyl diphosphate -> Farnesyl diphosphate + Diphosphate  (cytosol)
   Genes: Latilactobacillus_curvatus_ELA204092__testmultiplegenomes.RAST.CDS.1500

3. Farnesyltranstransferase (Trans, Trans, Cis-Geranylgeranyl Diphosphate-Generating), EC 2.5.1.-
   Farnesyl diphosphate + Isopentenyl diphosphate -> Diphosphate + trans,trans,cis-Geranylgeranyl diphosphate  (cytosol)
   Genes: Latilactobacillus_curvatus_ELA204092__testmultiplegenomes.RAST.CDS.1215

4. (R)-Mevalonate:NADP+ Oxidoreductase (Coa Acylating)
   CoA + (R)-mevalonate + 2 NADP+ <-> 2 H+ + Hydroxymethylglutaryl-CoA + 2 NADPH  (cytosol)
   Genes: Latilactobacillus_curvatus_ELA204092__testmultiplegenomes.RAST.CDS.58

Genes: Latilactobacillus_curvatus_ELA204092__testmultiplegenomes.RAST.CDS.1215, Latilactobacillus_curvatus_ELA204092__testmultiplegenomes.RAST.CDS.1500, Latilactobacillus_curvatus_ELA204092__testmultiplegenomes.RAST.CDS.58